Exchange and demand reactions in an organism or community that the file does not name
Subsystem of SRR9219923.asm1 (Gibbons-Lab/2021_microbiome_course_data), a genome-scale metabolic model of an organism or community that the file does not name. It holds 240 reactions.

Boundary reactions, cytosol, leaves the system: P-Cresol; 4-Hydroxy-benzyl alcohol; (2R,4S)-2-methyl-2,3,3,4-tetrahydroxytetrahydrofuran; Siroheme.

Boundary reactions, extracellular space, both ways: 1,5-Diaminopentane; 2,3-diaminopropionate; 2,5-diketo-D-gluconate; 2-Aminoethylphosphonate; 2 Hydroxymethyl phenol; N 2 methyl 3 5 dinitrophenyl 4 methyl 3 5 dinitroaniline; 2 methylpropanoic acid; N N bis 3 5 dinitrotolyl amine; 3-Methylbutanoic acid; 3 methylbutanoic acid; 4-Aminobutanoate; 4-Amino-5-hydroxymethyl-2-methylpyrimidine; Trans 4 Hydroxy L proline; 5-Dehydro-D-gluconate; 5'-deoxyribose; L-alanine-L-glutamate; Alpha L Arabinan; 4-aminobenzoate-glutamate; L Arabinitol; L Arabinitol; Acetate; Acetaldehyde; N-Acetyl-D-glucosamine; N-Acetyl-D-mannosamine; N-Acetylneuraminate; R Acetoin; Acetamide; Adenine; Ala L asp L; Ala L glu L; D-Alanine; L-Alanine; D-Allose; N-Acetyl-D-glucosamine(anhydrous)N-Acetylmuramic acid; D Arabinose; L-Arabinose; Alpha-L-Arabinan (3 subunits); Arbutin; L-Arginine; L-Ascorbate; L-Asparagine; L-Aspartate; Beta Alaninamide; Biotin; Butyrate (n-C4:0); Benzoate; Benzaldehyde; Benzyl alcohol; Calcium; L-Carnosine; Cellobiose; Cys Gly; Choline; Choline sulfate; N,N'-diacetylchitobiose; Citrate; Chloride; CO2; Carbon monoxide; Co2+; Copper; L-Cysteine; Diacetylchitobiose; Decanoate (n-C10:0); Dextrin; Deoxyribose; 1-deoxy-D-xylulose; D-Xylonate; Enterochelin; Ethanolamine; Fe2+; Iron (Fe3+); Ferrypyoverdine P putida KT2440 specific; Fe-enterobactin; Formate; N-Formimidoyl-L-glutamate; D-Fructose; L-Fucose; Fumarate; Sn-Glycero-3-phosphocholine; Glycerophosphoglycerol; Sn-Glycero-3-phospho-1-inositol; Glycerophosphoserine; Beta D-Galactose; D-Galactose; Galactomannan(n=4 repeat units mannose, alpha-1,4 man); Galactomannan(n=6 repeat units mannose, alpha-1,4 man); Galactitol; D-Glucosamine; D-Glucose; Alpha D-glucose; Glucomannan (n=4 repeat units, glc beta-1,4 man); Glucomannan (n=6 repeat units, glc beta-1,4 man); D Gluconate; D-Gluconate; D-Glucuronate; L-Glutamine; L-Glutamate; Beta-1,3/1,4-glucan (Barley, n=4, Glc beta1->3,4 Glc); Beta-1,3/1,4-glucan (Barley, n=6, Glc beta1->3,4 Glc); Gly asn L; Gly asp L; Glycine; Gly glu L; Gly pro L C7H12N2O3; Glycine betaine; Glycerol 2-phosphate; Glycerol 3-phosphate; Glycerol; Glycolate; Reduced glutathione; Guanine; Hydrogen; H2O; Hydrogen sulfide; H+; Hydroxylamine; Bicarbonate; Hexanesulfonate; L-Histidine; Hydroquinone; Hexanoate (n-C6:0); Hypoxanthine; Isobutanol; Indole 3 acetaldehyde; L-Isoleucine; Indole 3 acetate; Indole; Myo-Inositol; Iron bound extracellular staphyloferrin A; Iron bound extracellular staphyloferrin B; Potassium; L-Lactate; Lactose; L-Leucine; Laminaribiose; L-Lysine; Alpha Methyl D glucoside; D-Malate; L-Malate; Maltose; Maltoheptaose; Maltohexaose; Maltotriose; Maltotetraose; D-Mannose; Mannobiose (beta-1,4); Mannotetraose; Beta Methylglucoside; Melibiose.

Boundary reactions, extracellular space, both ways: Methanol; Met L ala L C8H16N2O3S; D-Methionine; L-Methionine; L methionine R oxide; L Methionine S oxide; L-methionine-R-sulfoxide; L-Methionine Sulfoxide; Magnesium; Manganese; D-Mannitol; Molybdate; Methanesulfonate; Nitrogen; Nicotinate; Ammonium; Nitrite; Nitrate; Nitric oxide; O2; Octadecenoate (n-C18:1); Octanoate (n-C8:0); Ornithine; Oxalate; Phenylacetaldehyde; Phenylethyl alcohol; Phenethylamine; L-Phenylalanine; Protoheme; Phosphate; Propionate (n-C3:0); Propanoyl phosphate; Diphosphate; 1-Propanol; L-Proline; L-Prolinylglycine; Proline-histidine-glutamine tripeptide; Putrescine; Pyridoxamine; Pyridoxine; Pyoverdine P putida specific; Raffinose; D-Ribose; Riboflavin C17H20N4O6; L-Rhamnose; Sulfur; Salmochelin-S4; Salmochelin-S4-Fe-III; Salicin; D-Sorbitol; Selenate; D-Serine; L-Serine; Serine-glutamine-glycine tripeptide; Selenite; Sulfite; Sulfate; Spermidine; Staphyloferrin A; Staphyloferrin B; Succinate; Sucrose; D-tartrate; L-tartrate; Taurine; Tagatose; Thiamin; L-Threonine; Thymine; 2 4 6 Trinitrotoluene; Trehalose; L-Tryptophan; Thiosulfate; L-Tyrosine; Undecaprenyl diphosphate; Undecaprenyl phosphate; Uracil; Urate; Urea; L-Valine; Xanthine; Xylotriose; D-Xylose; Xylan (4 backbone units, 1 glcur side chain); Xylobiose; Zinc.